One subsystem of Nostoc-punctiforme (paromita98/RECONSTRUCTION-OF-GENOME-SCALE-METABOLIC-MODEL), a genome-scale metabolic model of Nostoc punctiforme: 6 reactions and 5 genes.

1. Prostaglandin H2:oxygen oxidoreductase, EC 1.14.99.1
   O2 + 2 Prostaglandin H2 → 2 PGG2  (cytosol)
   Genes: NC_010628_1_6760011_6758392

2. Arachidonate:oxygen oxidoreductase, EC 1.14.99.1
   2 O2 + Arachidonate ⇌ PGG2  (cytosol)
   Genes: NC_010628_1_6760011_6758392

3. (5Z,13E)-(15S)-9alpha,11alpha,15-trihydroxyprosta-5,13-dienoate:NADP+ 11-oxidoreductase, EC 1.1.1.188
   NADP + PGF2a ⇌ H+ + NADPH + Prostaglandin D2  (cytosol)
   Genes: NC_010628_1_1746487_1747467 or NC_010628_1_5877173_5878135 or NC_010628_1_683189_682188

4. 11-epi-Prostaglandin F2alpha:NADP+ 11-oxidoreductase, EC 1.1.1.188
   NADP + 11-epi-PGF2a ⇌ H+ + NADPH + Prostaglandin D2  (cytosol)
   Genes: NC_010628_1_1746487_1747467 or NC_010628_1_5877173_5878135 or NC_010628_1_683189_682188

5. (5Z)-(15S)-11alpha-hydroxy-9,15-dioxoprostanoate:NAD+ delta13-oxidoreductase, EC 1.3.1.48
   H+ + NADH + (5Z,13E)-11alpha-Hydroxy-9,15-dioxoprost-13-enoate → NAD + (5Z)-(15S)-11alpha-Hydroxy-9,15-dioxoprostanoate  (cytosol)
   Genes: NC_010631_1_264191_263181

6. (5Z)-(15S)-11alpha-hydroxy-9,15-dioxoprostanoate:NADP+ delta13-oxidoreductase, EC 1.3.1.48
   H+ + NADPH + (5Z,13E)-11alpha-Hydroxy-9,15-dioxoprost-13-enoate → NADP + (5Z)-(15S)-11alpha-Hydroxy-9,15-dioxoprostanoate  (cytosol)
   Genes: NC_010631_1_264191_263181

Genes: NC_010628_1_6760011_6758392, NC_010628_1_1746487_1747467, NC_010628_1_5877173_5878135, NC_010628_1_683189_682188, NC_010631_1_264191_263181

Subsystem: C20 prostanoid biosynthesis